Pathway: Fatty acid metabolism - Streptomyces sp. NL15-2K
KEGG pathway kbu01212
Organism: Streptomyces sp. NL15-2K (Prokaryotes > Bacteria > Actinomycetota > Streptomyces)
The steps and any description are KEGG's general ones. This genome's genes are matched to them by orthology.
Class: Pathway map

Fatty acid biosynthesis, elongation (module M00083, complete in this genome)
1) Acetyl-[acyl-carrier protein] + Malonyl-[acyl-carrier protein] => Acetoacetyl-[acp]. Acetyl-[acyl-carrier protein] + Malonyl-[acyl-carrier protein] <=> Acetoacetyl-[acp] + CO2 + Acyl-carrier protein (R04355, EC 2.3.1.179). Catalysed by 3-oxoacyl-[acyl-carrier-protein] synthase II: fabF (Q4V64_15130), Q4V64_15575, Q4V64_36880, Q4V64_36890.
2) Acetoacetyl-[acp] => (3R)-3-Hydroxybutanoyl-[acyl-carrier protein]. (3R)-3-Hydroxybutanoyl-[acyl-carrier protein] + NADP+ <=> Acetoacetyl-[acp] + NADPH + H+ (R04533, EC 1.1.1.100). Catalysed by 3-oxoacyl-[acyl-carrier protein] reductase: Q4V64_05680, Q4V64_06300, Q4V64_06310, Q4V64_06335, Q4V64_06425, Q4V64_07525, fabG (Q4V64_08090), fabG (Q4V64_11180), Q4V64_11335, Q4V64_12710, Q4V64_27155, fabG (Q4V64_36920), Q4V64_38540, Q4V64_42205, Q4V64_51545.
3) (3R)-3-Hydroxybutanoyl-[acyl-carrier protein] => But-2-enoyl-[acyl-carrier protein]. (3R)-3-Hydroxybutanoyl-[acyl-carrier protein] <=> But-2-enoyl-[acyl-carrier protein] + H2O (R04428, EC 4.2.1.59). Catalysed by 3-hydroxyacyl-[acyl-carrier-protein] dehydratase: Q4V64_36910, Q4V64_36915.
4) But-2-enoyl-[acyl-carrier protein] => Butyryl-[acp]. Butyryl-[acp] + NAD+ <=> But-2-enoyl-[acyl-carrier protein] + NADH + H+ (R04429, EC 1.3.1.9). Catalysed by enoyl-[acyl-carrier protein] reductase II: Q4V64_01515.
5) Butyryl-[acp] + Malonyl-[acyl-carrier protein] => 3-Oxohexanoyl-[acp]. Butyryl-[acp] + Malonyl-[acyl-carrier protein] <=> 3-Oxohexanoyl-[acp] + CO2 + Acyl-carrier protein (R04952, EC 2.3.1.179). Catalysed by 3-oxoacyl-[acyl-carrier-protein] synthase II: fabF, Q4V64_15575, Q4V64_36880, Q4V64_36890.
6) 3-Oxohexanoyl-[acp] => (3R)-3-Hydroxyhexanoyl-[acyl-carrier protein]. (3R)-3-Hydroxyhexanoyl-[acyl-carrier protein] + NADP+ <=> 3-Oxohexanoyl-[acp] + NADPH + H+ (R04953, EC 1.1.1.100). Catalysed by 3-oxoacyl-[acyl-carrier protein] reductase: Q4V64_05680, Q4V64_06300, Q4V64_06310, Q4V64_06335, Q4V64_06425, Q4V64_07525, fabG, Q4V64_11335, Q4V64_12710, Q4V64_27155, Q4V64_38540, Q4V64_42205, Q4V64_51545.
7) (3R)-3-Hydroxyhexanoyl-[acyl-carrier protein] => trans-Hex-2-enoyl-[acp]. (3R)-3-Hydroxyhexanoyl-[acyl-carrier protein] <=> trans-Hex-2-enoyl-[acp] + H2O (R04954, EC 4.2.1.59). Catalysed by 3-hydroxyacyl-[acyl-carrier-protein] dehydratase: Q4V64_36910, Q4V64_36915.
8) trans-Hex-2-enoyl-[acp] => Hexanoyl-[acp]. Hexanoyl-[acp] + NAD+ <=> trans-Hex-2-enoyl-[acp] + NADH + H+ (R04955, EC 1.3.1.9). Catalysed by enoyl-[acyl-carrier protein] reductase II: Q4V64_01515.
9) Hexanoyl-[acp] + Malonyl-[acyl-carrier protein] => 3-Oxooctanoyl-[acp]. Hexanoyl-[acp] + Malonyl-[acyl-carrier protein] <=> 3-Oxooctanoyl-[acp] + CO2 + Acyl-carrier protein (R04957, EC 2.3.1.179). Catalysed by 3-oxoacyl-[acyl-carrier-protein] synthase II: fabF, Q4V64_15575, Q4V64_36880, Q4V64_36890.
10) 3-Oxooctanoyl-[acp] => (3R)-3-Hydroxyoctanoyl-[acyl-carrier protein]. (3R)-3-Hydroxyoctanoyl-[acyl-carrier protein] + NADP+ <=> 3-Oxooctanoyl-[acp] + NADPH + H+ (R04536, EC 1.1.1.100). Catalysed by 3-oxoacyl-[acyl-carrier protein] reductase: Q4V64_05680, Q4V64_06300, Q4V64_06310, Q4V64_06335, Q4V64_06425, Q4V64_07525, fabG, Q4V64_11335, Q4V64_12710, Q4V64_27155, Q4V64_38540, Q4V64_42205, Q4V64_51545.
11) (3R)-3-Hydroxyoctanoyl-[acyl-carrier protein] => trans-Oct-2-enoyl-[acp]. (3R)-3-Hydroxyoctanoyl-[acyl-carrier protein] <=> trans-Oct-2-enoyl-[acp] + H2O (R04537, EC 4.2.1.59). Catalysed by 3-hydroxyacyl-[acyl-carrier-protein] dehydratase: Q4V64_36910, Q4V64_36915.
12) trans-Oct-2-enoyl-[acp] => Octanoyl-[acp]. Octanoyl-[acp] + NAD+ <=> trans-Oct-2-enoyl-[acp] + NADH + H+ (R04958, EC 1.3.1.9). Catalysed by enoyl-[acyl-carrier protein] reductase II: Q4V64_01515.
13) Octanoyl-[acp] + Malonyl-[acyl-carrier protein] => 3-Oxodecanoyl-[acp]. Octanoyl-[acp] + Malonyl-[acyl-carrier protein] <=> 3-Oxodecanoyl-[acp] + CO2 + Acyl-carrier protein (R04960, EC 2.3.1.179). Catalysed by 3-oxoacyl-[acyl-carrier-protein] synthase II: fabF, Q4V64_15575, Q4V64_36880, Q4V64_36890.
14) 3-Oxodecanoyl-[acp] => (3R)-3-Hydroxydecanoyl-[acyl-carrier protein]. (3R)-3-Hydroxydecanoyl-[acyl-carrier protein] + NADP+ <=> 3-Oxodecanoyl-[acp] + NADPH (R04534, EC 1.1.1.100). Catalysed by 3-oxoacyl-[acyl-carrier protein] reductase: Q4V64_05680, Q4V64_06300, Q4V64_06310, Q4V64_06335, Q4V64_06425, Q4V64_07525, fabG, Q4V64_11335, Q4V64_12710, Q4V64_27155, Q4V64_38540, Q4V64_42205, Q4V64_51545.
15) (3R)-3-Hydroxydecanoyl-[acyl-carrier protein] => trans-Dec-2-enoyl-[acp]. (3R)-3-Hydroxydecanoyl-[acyl-carrier protein] <=> trans-Dec-2-enoyl-[acp] + H2O (R04535, EC 4.2.1.59). Catalysed by 3-hydroxyacyl-[acyl-carrier-protein] dehydratase: Q4V64_36910, Q4V64_36915.
16) trans-Dec-2-enoyl-[acp] => Decanoyl-[acp]. Decanoyl-[acp] + NAD+ <=> trans-Dec-2-enoyl-[acp] + NADH + H+ (R04961, EC 1.3.1.9). Catalysed by enoyl-[acyl-carrier protein] reductase II: Q4V64_01515.
17) Decanoyl-[acp] + Malonyl-[acyl-carrier protein] => 3-Oxododecanoyl-[acp]. Decanoyl-[acp] + Malonyl-[acyl-carrier protein] <=> 3-Oxododecanoyl-[acp] + CO2 + Acyl-carrier protein (R04963, EC 2.3.1.179). Catalysed by 3-oxoacyl-[acyl-carrier-protein] synthase II: fabF, Q4V64_15575, Q4V64_36880, Q4V64_36890.
18) 3-Oxododecanoyl-[acp] => (3R)-3-Hydroxydodecanoyl-[acyl-carrier protein]. (3R)-3-Hydroxydodecanoyl-[acyl-carrier protein] + NADP+ <=> 3-Oxododecanoyl-[acp] + NADPH + H+ (R04964, EC 1.1.1.100). Catalysed by 3-oxoacyl-[acyl-carrier protein] reductase: Q4V64_05680, Q4V64_06300, Q4V64_06310, Q4V64_06335, Q4V64_06425, Q4V64_07525, fabG, Q4V64_11335, Q4V64_12710, Q4V64_27155, Q4V64_38540, Q4V64_42205, Q4V64_51545.
19) (3R)-3-Hydroxydodecanoyl-[acyl-carrier protein] => trans-Dodec-2-enoyl-[acp]. (3R)-3-Hydroxydodecanoyl-[acyl-carrier protein] <=> trans-Dodec-2-enoyl-[acp] + H2O (R04965, EC 4.2.1.59). Catalysed by 3-hydroxyacyl-[acyl-carrier-protein] dehydratase: Q4V64_36910, Q4V64_36915.
20) trans-Dodec-2-enoyl-[acp] => Dodecanoyl-[acyl-carrier protein]. Dodecanoyl-[acyl-carrier protein] + NAD+ <=> trans-Dodec-2-enoyl-[acp] + NADH + H+ (R04724, EC 1.3.1.9). Catalysed by enoyl-[acyl-carrier protein] reductase II: Q4V64_01515.
21) Dodecanoyl-[acyl-carrier protein] + Malonyl-[acyl-carrier protein] => 3-Oxotetradecanoyl-[acp]. Dodecanoyl-[acyl-carrier protein] + Malonyl-[acyl-carrier protein] <=> 3-Oxotetradecanoyl-[acp] + CO2 + Acyl-carrier protein (R04726, EC 2.3.1.179). Catalysed by 3-oxoacyl-[acyl-carrier-protein] synthase II: fabF, Q4V64_15575, Q4V64_36880, Q4V64_36890.
22) 3-Oxotetradecanoyl-[acp] => (3R)-3-Hydroxytetradecanoyl-[acyl-carrier protein]. (3R)-3-Hydroxytetradecanoyl-[acyl-carrier protein] + NADP+ <=> 3-Oxotetradecanoyl-[acp] + NADPH + H+ (R04566, EC 1.1.1.100). Catalysed by 3-oxoacyl-[acyl-carrier protein] reductase: Q4V64_05680, Q4V64_06300, Q4V64_06310, Q4V64_06335, Q4V64_06425, Q4V64_07525, fabG, Q4V64_11335, Q4V64_12710, Q4V64_27155, Q4V64_38540, Q4V64_42205, Q4V64_51545.
23) (3R)-3-Hydroxytetradecanoyl-[acyl-carrier protein] => trans-Tetradec-2-enoyl-[acp]. (3R)-3-Hydroxytetradecanoyl-[acyl-carrier protein] <=> trans-Tetradec-2-enoyl-[acp] + H2O (R04568, EC 4.2.1.59). Catalysed by 3-hydroxyacyl-[acyl-carrier-protein] dehydratase: Q4V64_36910, Q4V64_36915.
24) trans-Tetradec-2-enoyl-[acp] => Tetradecanoyl-[acp]. Tetradecanoyl-[acp] + NAD+ <=> trans-Tetradec-2-enoyl-[acp] + NADH + H+ (R04966, EC 1.3.1.9). Catalysed by enoyl-[acyl-carrier protein] reductase II: Q4V64_01515.
25) Tetradecanoyl-[acp] + Malonyl-[acyl-carrier protein] => 3-Oxohexadecanoyl-[acp]. Tetradecanoyl-[acp] + Malonyl-[acyl-carrier protein] <=> 3-Oxohexadecanoyl-[acp] + CO2 + Acyl-carrier protein (R04968, EC 2.3.1.179). Catalysed by 3-oxoacyl-[acyl-carrier-protein] synthase II: fabF, Q4V64_15575, Q4V64_36880, Q4V64_36890.
26) 3-Oxohexadecanoyl-[acp] => (3R)-3-Hydroxypalmitoyl-[acyl-carrier protein]. (3R)-3-Hydroxypalmitoyl-[acyl-carrier protein] + NADP+ <=> 3-Oxohexadecanoyl-[acp] + NADPH + H+ (R04543, EC 1.1.1.100). Catalysed by 3-oxoacyl-[acyl-carrier protein] reductase: Q4V64_05680, Q4V64_06300, Q4V64_06310, Q4V64_06335, Q4V64_06425, Q4V64_07525, fabG, Q4V64_11335, Q4V64_12710, Q4V64_27155, Q4V64_38540, Q4V64_42205, Q4V64_51545.
27) (3R)-3-Hydroxypalmitoyl-[acyl-carrier protein] => trans-Hexadec-2-enoyl-[acp]. (3R)-3-Hydroxypalmitoyl-[acyl-carrier protein] <=> trans-Hexadec-2-enoyl-[acp] + H2O (R04544, EC 4.2.1.59). Catalysed by 3-hydroxyacyl-[acyl-carrier-protein] dehydratase: Q4V64_36910, Q4V64_36915.
28) trans-Hexadec-2-enoyl-[acp] => Hexadecanoyl-[acp]. Hexadecanoyl-[acp] + NAD+ <=> trans-Hexadec-2-enoyl-[acp] + NADH + H+ (R04969, EC 1.3.1.9). Catalysed by enoyl-[acyl-carrier protein] reductase II: Q4V64_01515.

beta-Oxidation (module M00087, complete in this genome)
1) Palmitoyl-CoA => trans-Hexadec-2-enoyl-CoA. Palmitoyl-CoA + FAD <=> trans-Hexadec-2-enoyl-CoA + FADH2 (R01279, EC 1.3.8.7, 1.3.8.8). Catalysed by acyl-CoA dehydrogenase: Q4V64_10370, Q4V64_49025, Q4V64_51280, Q4V64_51500, Q4V64_51550; long-chain-acyl-CoA dehydrogenase: Q4V64_18400, Q4V64_46940.
2) trans-Hexadec-2-enoyl-CoA <=> (S)-3-Hydroxyhexadecanoyl-CoA. (S)-3-Hydroxyhexadecanoyl-CoA <=> trans-Hexadec-2-enoyl-CoA + H2O (R04738, EC 4.2.1.17). Catalysed by enoyl-CoA hydratase: Q4V64_36605; 3-hydroxyacyl-CoA dehydrogenase / enoyl-CoA hydratase / 3-hydroxybutyryl-CoA epimerase: Q4V64_46950.
3) (S)-3-Hydroxyhexadecanoyl-CoA <=> 3-Oxopalmitoyl-CoA. (S)-3-Hydroxyhexadecanoyl-CoA + NAD+ <=> 3-Oxopalmitoyl-CoA + NADH + H+ (R04737, EC 1.1.1.35). Catalysed by 3-hydroxyacyl-CoA dehydrogenase / enoyl-CoA hydratase / 3-hydroxybutyryl-CoA epimerase: Q4V64_46950.
4) 3-Oxopalmitoyl-CoA <=> Tetradecanoyl-CoA + Acetyl-CoA. Tetradecanoyl-CoA + Acetyl-CoA <=> CoA + 3-Oxopalmitoyl-CoA (R03991, EC 2.3.1.16). Catalysed by acetyl-CoA acyltransferase: Q4V64_12700, Q4V64_14815, Q4V64_07680, Q4V64_39830, Q4V64_51505.
5) Tetradecanoyl-CoA => trans-Tetradec-2-enoyl-CoA. Tetradecanoyl-CoA + FAD <=> trans-Tetradec-2-enoyl-CoA + FADH2 (R03990, EC 1.3.8.7, 1.3.8.8). Catalysed by acyl-CoA dehydrogenase: Q4V64_10370, Q4V64_49025, Q4V64_51280, Q4V64_51500, Q4V64_51550; long-chain-acyl-CoA dehydrogenase: Q4V64_18400, Q4V64_46940.
6) trans-Tetradec-2-enoyl-CoA <=> (S)-3-Hydroxytetradecanoyl-CoA. (S)-3-Hydroxytetradecanoyl-CoA <=> trans-Tetradec-2-enoyl-CoA + H2O (R04740, EC 4.2.1.17). Catalysed by enoyl-CoA hydratase: Q4V64_36605; 3-hydroxyacyl-CoA dehydrogenase / enoyl-CoA hydratase / 3-hydroxybutyryl-CoA epimerase: Q4V64_46950.
7) (S)-3-Hydroxytetradecanoyl-CoA <=> 3-Oxotetradecanoyl-CoA. (S)-3-Hydroxytetradecanoyl-CoA + NAD+ <=> 3-Oxotetradecanoyl-CoA + NADH (R04739, EC 1.1.1.35). Catalysed by 3-hydroxyacyl-CoA dehydrogenase / enoyl-CoA hydratase / 3-hydroxybutyryl-CoA epimerase: Q4V64_46950.
8) 3-Oxotetradecanoyl-CoA <=> Lauroyl-CoA + Acetyl-CoA. Lauroyl-CoA + Acetyl-CoA <=> CoA + 3-Oxotetradecanoyl-CoA (R03858, EC 2.3.1.16). Catalysed by acetyl-CoA acyltransferase: Q4V64_12700, Q4V64_14815, Q4V64_07680, Q4V64_39830, Q4V64_51505.
9) Lauroyl-CoA => 2-trans-Dodecenoyl-CoA. Lauroyl-CoA + FAD <=> 2-trans-Dodecenoyl-CoA + FADH2 (R03857, EC 1.3.8.7, 1.3.8.8). Catalysed by acyl-CoA dehydrogenase: Q4V64_10370, Q4V64_49025, Q4V64_51280, Q4V64_51500, Q4V64_51550; long-chain-acyl-CoA dehydrogenase: Q4V64_18400, Q4V64_46940.
10) 2-trans-Dodecenoyl-CoA <=> (S)-3-Hydroxydodecanoyl-CoA. (S)-3-Hydroxydodecanoyl-CoA <=> 2-trans-Dodecenoyl-CoA + H2O (R04170, EC 4.2.1.17). Catalysed by enoyl-CoA hydratase: Q4V64_36605; 3-hydroxyacyl-CoA dehydrogenase / enoyl-CoA hydratase / 3-hydroxybutyryl-CoA epimerase: Q4V64_46950.
11) (S)-3-Hydroxydodecanoyl-CoA <=> 3-Oxododecanoyl-CoA. (S)-3-Hydroxydodecanoyl-CoA + NAD+ <=> 3-Oxododecanoyl-CoA + NADH + H+ (R04741, EC 1.1.1.35). Catalysed by 3-hydroxyacyl-CoA dehydrogenase / enoyl-CoA hydratase / 3-hydroxybutyryl-CoA epimerase: Q4V64_46950.
12) 3-Oxododecanoyl-CoA <=> Decanoyl-CoA + Acetyl-CoA. Decanoyl-CoA + Acetyl-CoA <=> CoA + 3-Oxododecanoyl-CoA (R04742, EC 2.3.1.16). Catalysed by acetyl-CoA acyltransferase: Q4V64_12700, Q4V64_14815, Q4V64_07680, Q4V64_39830, Q4V64_51505.
13) Decanoyl-CoA => trans-Dec-2-enoyl-CoA. Decanoyl-CoA + FAD <=> trans-Dec-2-enoyl-CoA + FADH2 (R04754, EC 1.3.8.7, 1.3.8.8). Catalysed by acyl-CoA dehydrogenase: Q4V64_10370, Q4V64_49025, Q4V64_51280, Q4V64_51500, Q4V64_51550; long-chain-acyl-CoA dehydrogenase: Q4V64_18400, Q4V64_46940.
14) trans-Dec-2-enoyl-CoA <=> (S)-Hydroxydecanoyl-CoA. (S)-Hydroxydecanoyl-CoA <=> trans-Dec-2-enoyl-CoA + H2O (R04744, EC 4.2.1.17). Catalysed by enoyl-CoA hydratase: Q4V64_36605; 3-hydroxyacyl-CoA dehydrogenase / enoyl-CoA hydratase / 3-hydroxybutyryl-CoA epimerase: Q4V64_46950.
15) (S)-Hydroxydecanoyl-CoA <=> 3-Oxodecanoyl-CoA. Reaction R04743. No gene is listed for this step.
16) 3-Oxodecanoyl-CoA <=> Octanoyl-CoA + Acetyl-CoA. Octanoyl-CoA + Acetyl-CoA <=> CoA + 3-Oxodecanoyl-CoA (R03778, EC 2.3.1.16). Catalysed by acetyl-CoA acyltransferase: Q4V64_12700, Q4V64_14815, Q4V64_07680, Q4V64_39830, Q4V64_51505.
17) Octanoyl-CoA => trans-Oct-2-enoyl-CoA. Octanoyl-CoA + FAD <=> trans-Oct-2-enoyl-CoA + FADH2 (R03777, EC 1.3.8.7, 1.3.8.8). Catalysed by acyl-CoA dehydrogenase: Q4V64_10370, Q4V64_49025, Q4V64_51280, Q4V64_51500, Q4V64_51550; long-chain-acyl-CoA dehydrogenase: Q4V64_18400, Q4V64_46940.
18) trans-Oct-2-enoyl-CoA <=> (S)-3-Hydroxyoctanoyl-CoA. (S)-3-Hydroxyoctanoyl-CoA <=> trans-Oct-2-enoyl-CoA + H2O (R04746, EC 4.2.1.17). Catalysed by enoyl-CoA hydratase: Q4V64_36605; 3-hydroxyacyl-CoA dehydrogenase / enoyl-CoA hydratase / 3-hydroxybutyryl-CoA epimerase: Q4V64_46950.
19) (S)-3-Hydroxyoctanoyl-CoA <=> 3-Oxooctanoyl-CoA. (S)-3-Hydroxyoctanoyl-CoA + NAD+ <=> 3-Oxooctanoyl-CoA + NADH + H+ (R04745, EC 1.1.1.35). Catalysed by 3-hydroxyacyl-CoA dehydrogenase / enoyl-CoA hydratase / 3-hydroxybutyryl-CoA epimerase: Q4V64_46950.
20) 3-Oxooctanoyl-CoA <=> Hexanoyl-CoA + Acetyl-CoA. Hexanoyl-CoA + Acetyl-CoA <=> CoA + 3-Oxooctanoyl-CoA (R04747, EC 2.3.1.16). Catalysed by acetyl-CoA acyltransferase: Q4V64_12700, Q4V64_14815, Q4V64_07680, Q4V64_39830, Q4V64_51505.
21) Hexanoyl-CoA => trans-Hex-2-enoyl-CoA. Hexanoyl-CoA + FAD <=> trans-Hex-2-enoyl-CoA + FADH2 (R04751, EC 1.3.8.7, 1.3.8.8). Catalysed by acyl-CoA dehydrogenase: Q4V64_10370, Q4V64_49025, Q4V64_51280, Q4V64_51500, Q4V64_51550; long-chain-acyl-CoA dehydrogenase: Q4V64_18400, Q4V64_46940.
22) trans-Hex-2-enoyl-CoA <=> (S)-Hydroxyhexanoyl-CoA. (S)-Hydroxyhexanoyl-CoA <=> trans-Hex-2-enoyl-CoA + H2O (R04749, EC 4.2.1.17). Catalysed by enoyl-CoA hydratase: Q4V64_36605; 3-hydroxyacyl-CoA dehydrogenase / enoyl-CoA hydratase / 3-hydroxybutyryl-CoA epimerase: Q4V64_46950.
23) (S)-Hydroxyhexanoyl-CoA <=> 3-Oxohexanoyl-CoA. (S)-Hydroxyhexanoyl-CoA + NAD+ <=> 3-Oxohexanoyl-CoA + NADH + H+ (R04748, EC 1.1.1.35). Catalysed by 3-hydroxyacyl-CoA dehydrogenase / enoyl-CoA hydratase / 3-hydroxybutyryl-CoA epimerase: Q4V64_46950.
24) 3-Oxohexanoyl-CoA <=> Butanoyl-CoA + Acetyl-CoA. Acetyl-CoA + Butanoyl-CoA <=> CoA + 3-Oxohexanoyl-CoA (R01177, EC 2.3.1.16, 2.3.1.9). Catalysed by acetyl-CoA C-acetyltransferase: Q4V64_12700, Q4V64_14815, Q4V64_20590, Q4V64_33755, Q4V64_36150, Q4V64_46945, Q4V64_49180, Q4V64_50560, Q4V64_51305, Q4V64_51685; acetyl-CoA acyltransferase: Q4V64_12700, Q4V64_14815, Q4V64_07680, Q4V64_39830, Q4V64_51505.
25) Butanoyl-CoA <=> Crotonoyl-CoA. Butanoyl-CoA + FAD <=> FADH2 + Crotonoyl-CoA (R01175, EC 1.3.8.7). Catalysed by acyl-CoA dehydrogenase: Q4V64_10370, Q4V64_49025, Q4V64_51280, Q4V64_51500, Q4V64_51550.
26) Crotonoyl-CoA <=> (S)-3-Hydroxybutanoyl-CoA. (S)-3-Hydroxybutanoyl-CoA <=> Crotonoyl-CoA + H2O (R03026, EC 4.2.1.17). Catalysed by enoyl-CoA hydratase: Q4V64_36605; 3-hydroxyacyl-CoA dehydrogenase / enoyl-CoA hydratase / 3-hydroxybutyryl-CoA epimerase: Q4V64_46950.
27) (S)-3-Hydroxybutanoyl-CoA <=> Acetoacetyl-CoA. (S)-3-Hydroxybutanoyl-CoA + NAD+ <=> Acetoacetyl-CoA + NADH + H+ (R01975, EC 1.1.1.35). Catalysed by 3-hydroxyacyl-CoA dehydrogenase / enoyl-CoA hydratase / 3-hydroxybutyryl-CoA epimerase: Q4V64_46950.
28) Acetoacetyl-CoA <=> Acetyl-CoA. 2 Acetyl-CoA <=> CoA + Acetoacetyl-CoA (R00238, EC 2.3.1.16, 2.3.1.9). Catalysed by acetyl-CoA C-acetyltransferase: Q4V64_12700, Q4V64_14815, Q4V64_20590, Q4V64_33755, Q4V64_36150, Q4V64_46945, Q4V64_49180, Q4V64_50560, Q4V64_51305, Q4V64_51685; acetyl-CoA acyltransferase: Q4V64_12700, Q4V64_14815, Q4V64_07680, Q4V64_39830, Q4V64_51505.

Fatty acid biosynthesis, initiation (module M00082, partly present)
1) Acetyl-CoA => Malonyl-CoA. ATP + Acetyl-CoA + HCO3- <=> ADP + Orthophosphate + Malonyl-CoA (R00742, EC 6.4.1.2). Catalysed by acetyl-CoA/propionyl-CoA/long-chain acyl-CoA carboxylase, biotin carboxylase, biotin carboxyl carrier protein: Q4V64_32925.
2) Malonyl-CoA => Malonyl-[acyl-carrier protein]. Malonyl-CoA + Acyl-carrier protein <=> CoA + Malonyl-[acyl-carrier protein] (R01626, EC 2.3.1.39). Catalysed by [acyl-carrier-protein] S-malonyltransferase: Q4V64_15115, Q4V64_36680, Q4V64_40120, Q4V64_44460.
3) From the substrate of step 1: Acetyl-CoA => Acetyl-[acyl-carrier protein]. Reaction R01624. No gene is listed for this step.
4) Acetyl-[acyl-carrier protein] + Malonyl-[acyl-carrier protein] => Acetoacetyl-[acp]. Reaction R04355 (fabF, Q4V64_15575, Q4V64_36880, Q4V64_36890), as in step 1 of module M00083.
- Alternative to steps 3-4: Acetyl-CoA + Malonyl-[acyl-carrier protein] => Acetoacetyl-[acp]. Acetyl-CoA + Malonyl-[acyl-carrier protein] <=> Acetoacetyl-[acp] + CoA + CO2 (R10707, EC 2.3.1.180). Catalysed by 3-oxoacyl-[acyl-carrier-protein] synthase III: Q4V64_00215, Q4V64_15120, Q4V64_44175, Q4V64_46010.

Further reactions
- Hexadecanoic acid => Palmitoyl-CoA. ATP + Hexadecanoic acid + CoA <=> AMP + Palmitoyl-CoA + Diphosphate (R01280, EC 6.2.1.3). Catalysed by long-chain-fatty-acid---CoA ligase: Q4V64_10380, Q4V64_13295, Q4V64_16475, Q4V64_30475, Q4V64_44465, Q4V64_45925, Q4V64_49170, Q4V64_51630, Q4V64_52220.
- Hexadecanoyl-[acp] => 3-Oxostearoyl-[acp]. Hexadecanoyl-[acp] + Malonyl-[acyl-carrier protein] <=> 3-Oxostearoyl-[acp] + Acyl-carrier protein + CO2 (R07762, EC 2.3.1.179). Catalysed by 3-oxoacyl-[acyl-carrier-protein] synthase II: fabF, Q4V64_15575, Q4V64_36880, Q4V64_36890.
- 3-Oxostearoyl-[acp] => (3R)-3-Hydroxyoctadecanoyl-[acyl-carrier protein]. 3-Oxostearoyl-[acp] + NADPH + H+ <=> (3R)-3-Hydroxyoctadecanoyl-[acyl-carrier protein] + NADP+ (R07763, EC 1.1.1.100). Catalysed by 3-oxoacyl-[acyl-carrier protein] reductase: Q4V64_05680, Q4V64_06300, Q4V64_06310, Q4V64_06335, Q4V64_06425, Q4V64_07525, fabG, Q4V64_11335, Q4V64_12710, Q4V64_27155, Q4V64_38540, Q4V64_42205, Q4V64_51545.
- (3R)-3-Hydroxyoctadecanoyl-[acyl-carrier protein] => (2E)-Octadecenoyl-[acp]. (3R)-3-Hydroxyoctadecanoyl-[acyl-carrier protein] <=> (2E)-Octadecenoyl-[acp] + H2O (R07764, EC 2.3.1.-, 4.2.1.-). Catalysed by 3-hydroxyacyl-[acyl-carrier-protein] dehydratase: Q4V64_36910, Q4V64_36915.
- (2E)-Octadecenoyl-[acp] => Octadecanoyl-[acyl-carrier protein]. (2E)-Octadecenoyl-[acp] + NADH + H+ <=> Octadecanoyl-[acyl-carrier protein] + NAD+ (R07765, EC 1.3.1.9). Catalysed by enoyl-[acyl-carrier protein] reductase II: Q4V64_01515.
- Links Octadecanoyl-[acyl-carrier protein] and Oleoyl-[acyl-carrier protein]. Octadecanoyl-[acyl-carrier protein] + 2 Reduced ferredoxin + Oxygen + 2 H+ <=> Oleoyl-[acyl-carrier protein] + 2 Oxidized ferredoxin + 2 H2O (R03370, EC 1.14.19.2). Catalysed by acyl-[acyl-carrier protein] desaturase: Q4V64_46865.
- Links Stearoyl-CoA and Oleoyl-CoA. Stearoyl-CoA + 2 Ferrocytochrome b5 + Oxygen + 2 H+ <=> Oleoyl-CoA + 2 Ferricytochrome b5 + 2 H2O (R02222, EC 1.14.19.1). Catalysed by stearoyl-CoA desaturase (Delta-9 desaturase): Q4V64_21025.

Modules complete in this genome
- beta-Oxidation, acyl-CoA synthesis (M00086)
- Fatty acid biosynthesis, elongation (M00083)
- beta-Oxidation (M00087)

Related pathways
- Citrate cycle (TCA cycle)
